Pyruvate metabolism in Thermodesulfovibrio yellowstonii DSM 11347
Subsystem of KBase model GCF_000020985.1, a genome-scale metabolic model of Thermodesulfovibrio yellowstonii DSM 11347. It holds 7 reactions and 7 genes.
The model file names no subsystems; reactions are grouped by the subsystem or pathway that their identifiers have in BiGG, VMH, KEGG or MetaCyc, so a group may be only a fragment of its pathway.

reaction | equation | compartment | EC | gene rule | PMID
(S)-Lactate:ferricytochrome-c 2-oxidoreductase | 2 Cytochrome c3+ + L-Lactate ⇌ Pyruvate + 2 H+ + 2 Cytochrome c2+ | cytosol | 1.1.2.3 | THEYE_RS00365 | -
ATP:pyruvate,water phosphotransferase | H2O + ATP + Pyruvate → Phosphate + AMP + Phosphoenolpyruvate + 3 H+ | cytosol | 2.7.9.2 | THEYE_RS03595 | -
ATP:pyruvate,phosphate phosphotransferase | ATP + Phosphate + Pyruvate ⇌ PPi + AMP + Phosphoenolpyruvate + 2 H+ | cytosol | 2.7.9.1 | THEYE_RS05925 and ppdK | -
(S)-Malate:NADP+ oxidoreductase(oxaloacetate-decarboxylating) | NADP + L-Malate ⇌ NADPH + CO2 + Pyruvate | cytosol | 1.1.1.40 | THEYE_RS03805 | -
Acetyl-CoA:formate C-acetyltransferase | CoA + Pyruvate → Acetyl-CoA + Formate | cytosol | 2.3.1.54 | - | -
Acetyl phosphate phosphohydrolase | H2O + Acetylphosphate → Phosphate + Acetate + H+ | cytosol | 3.6.1.7 | THEYE_RS04165 | -
(R)-S-Lactoylglutathione hydrolase | H2O + (R)-S-Lactoylglutathione → GSH + H+ + D-Lactate | cytosol | 3.1.2.6 | THEYE_RS05495 | -

Genes: THEYE_RS03595, THEYE_RS00365, THEYE_RS05925, ppdK, THEYE_RS04165, THEYE_RS03805, THEYE_RS05495